Cardiolipin Biosynthesis CL(14:0/20:4(5Z,8Z,11Z,14Z)/20:4(5Z,8Z,11Z,14Z)/22:5(7Z,10Z,13Z,16Z,19Z)) (SMP0202186)

Organism: Homo sapiens
Category: Metabolic

Description:
Cardiolipin (CL) is an important component of the inner mitochondrial membrane where it constitutes about 20% of the total lipid composition. It is essential for the optimal function of numerous enzymes that are involved in mitochondrial energy metabolism (Wikipedia). Cardiolipin biosynthesis occurs mainly in the mitochondria, but there also exists an alternative synthesis route for CDP-diacylglycerol that takes place in the endoplasmic reticulum. This second route may supplement this pathway. All membrane-localized enzymes are coloured dark green in the image. First, dihydroxyacetone phosphate (or glycerone phosphate) from glycolysis is used by the cytosolic enzyme glycerol-3-phosphate dehydrogenase [NAD(+)] to synthesize sn-glycerol 3-phosphate. Second, the mitochondrial outer membrane enzyme glycerol-3-phosphate acyltransferase esterifies an acyl-group to the sn-1 position of sn-glycerol 3-phosphate to form 1-acyl-sn-glycerol 3-phosphate (lysophosphatidic acid or LPA). Third, the enzyme 1-acyl-sn-glycerol-3-phosphate acyltransferase converts LPA into phosphatidic acid (PA or 1,2-diacyl-sn-glycerol 3-phosphate) by esterifying an acyl-group to the sn-2 position of the glycerol backbone. PA is then transferred to the inner mitochondrial membrane to continue cardiolipin synthesis. Fourth, magnesium-dependent phosphatidate cytidylyltransferase catalyzes the conversion of PA into CDP-diacylglycerol. Fifth, CDP-diacylglycerol--glycerol-3-phosphate 3-phosphatidyltransferase synthesizes phosphatidylglycerophosphate (PGP). Sixth, phosphatidylglycerophosphatase and protein-tyrosine phosphatase dephosphorylates PGP to form phosphatidylglycerol (PG). Last, cardiolipin synthase catalyzes the synthesis of cardiolipin by transferring a phosphatidyl group from a second CDP-diacylglycerol to PG. It requires a divalent metal cation cofactor.

Reactions among these elements:
1. Dihydroxyacetone phosphate + NADH => Glycerol 3-phosphate + NAD; catalysed by Glycerol-3-phosphate dehydrogenase [NAD(+)], cytoplasmic (GPD1)
2. CDP-DG(14:0/20:4(5Z,8Z,11Z,14Z)) + Glycerol 3-phosphate => PGP(14:0/20:4(5Z,8Z,11Z,14Z)) + Cytidine monophosphate; catalysed by CDP-diacylglycerol--glycerol-3-phosphate 3-phosphatidyltransferase, mitochondrial
3. Tetradecanoyl-CoA  + Glycerol 3-phosphate => Coenzyme A + LysoPA(14:0/0:0); catalysed by Glycerol-3-phosphate acyltransferase (GPAM), glycerol-3-phosphate acyltransferase
4. LysoPA(14:0/0:0) + Arachidonyl-CoA => Coenzyme A + PA(14:0/20:4(5Z,8Z,11Z,14Z)); catalysed by 1-Acyl-sn-glycerol-3-phosphate acyltransferase epsilon

Proteins:
Glycerol-3-phosphate dehydrogenase [NAD(+)], cytoplasmic (GPD1, P21695); 1-Acyl-sn-glycerol-3-phosphate acyltransferase epsilon (AGPAT5, Q9NUQ2); Phosphatidate cytidylyltransferase 2 (CDS2, O95674); CDP-diacylglycerol--glycerol-3-phosphate 3-phosphatidyltransferase, mitochondrial (PGS1, Q32NB8); Phosphatidylglycerophosphatase and protein-tyrosine phosphatase 1 (PTPMT1, Q8WUK0); Cardiolipin synthase (CRLS1, Q9UJA2); Glycerol-3-phosphate acyltransferase

Genes in the diagram:
GPAM

Metabolites:
Arachidonyl-CoA; CDP-DG(14:0/20:4(5Z,8Z,11Z,14Z)); CDP-DG(20:4(5Z,8Z,11Z,14Z)/22:5(7Z,10Z,13Z,16Z,19Z)); Coenzyme A; Cytidine monophosphate; Cytidine triphosphate; Dihydroxyacetone phosphate; Glycerol 3-phosphate; Hydrogen Ion; LysoPA(14:0/0:0); NAD; NADH; PA(14:0/20:4(5Z,8Z,11Z,14Z)); PG(16:0/16:0); PGP(14:0/20:4(5Z,8Z,11Z,14Z)); Phosphate; Pyrophosphate; Tetradecanoyl-CoA ; Water

References:
PMID 16678169, PMID 21173190, PMID 22409430, PMID 16460752, PMID 24549054, PMID 7772607, PMID 14702039, PMID 17974005